One subsystem of AGORA2 Lactobacillus johnsonii pf01, a genome-scale metabolic model of Lactobacillus johnsonii pf01, version 2.01: 3 reactions and 7 genes.
Reactions are grouped by the subsystem they have in other AGORA2 strains.

1. 2-mercaptoethanesulfonate,acetoacetate:NADP+ oxidoreductase
   Acetoacetate + Coenzyme M + Nicotinamide adenine dinucleotide phosphate <=> Carbon dioxide + Nicotinamide adenine dinucleotide phosphate - reduced + 2-(2-Oxopropylthio)ethanesulfonate  (cytoplasm)
   Genes: WP_004897717.1

2. Thioredoxin reductase (EC 1.8.1.9)
   proton + Nicotinamide adenine dinucleotide phosphate - reduced + Oxidized thioredoxin <=> Nicotinamide adenine dinucleotide phosphate + Reduced thioredoxin  (cytoplasm)
   Genes: PF01_RS04955

3. Thiosulfate thiol sulfurtransferase
   2 Reduced glutathione + thiosulfate(2-) <=> Oxidized glutathione + Hydrogen sulfide + Sulfite  (cytoplasm)
   Genes: H0I41_RS05920 [WP_004897595.1] or WP_004897568.1 or PF01_RS04245 or PF01_RS04400 or WP_004897366.1

Genes: WP_004897717.1, PF01_RS04955, H0I41_RS05920, WP_004897568.1, PF01_RS04245, PF01_RS04400, WP_004897366.1

Subsystem: Sulfur metabolism